De Novo Triacylglycerol Biosynthesis TG(24:0/18:1(11Z)/20:4(5Z,8Z,11Z,14Z)) (SMP0020272, PW021147)

Organism: Homo sapiens
Category: Metabolic

Summary
A triglyceride (TG, triacylglycerol, TAG, or triacylglyceride) is an ester derived from glycerol and three fatty acids. Triglycerides are the main constituents of body fat in humans and other animals, as well as vegetable fat. They are also present in the blood to enable the bidirectional transference of adipose fat and blood glucose from the liver, and are a major component of human skin oils. (Wikipedia) De novo biosynthesis of triglycerides is also known as the phosphatidic acid pathway, and it is mainly associated with the liver and adipose tissue. All membrane-localized enzymes are coloured dark green in the image. First, dihydroxyacetone phosphate (or glycerone phosphate) from glycolysis is used by the cytosolic enzyme glycerol-3-phosphate dehydrogenase [NAD(+)] to synthesize sn-glycerol 3-phosphate. Second, the mitochondrial outer membrane enzyme glycerol-3-phosphate acyltransferase esterifies an acyl-group to the sn-1 position of sn-glycerol 3-phosphate to form 1-acyl-sn-glycerol 3-phosphate (lysophosphatidic acid or LPA). The next three steps are localized to the endoplasmic reticulum membrane. The enzyme 1-acyl-sn-glycerol-3-phosphate acyltransferase converts LPA into phosphatidic acid (1,2-diacyl-sn-glycerol 3-phosphate) by esterifying an acyl-group to the sn-2 position of the glycerol backbone. Next, magnesium-dependent phosphatidate phosphatase catalyzes the conversion of phosphatidic acid into diacylglycerol. Last, the enzyme diacylglycerol O-acyltransferase synthesizes triacylglycerol from diacylglycerol and a fatty acyl-CoA.

Proteins
Glycerol-3-phosphate acyltransferase 1, mitochondrial (GPAM, Q9HCL2); Glycerol-3-phosphate dehydrogenase [NAD(+)], cytoplasmic (GPD1, P21695); 1-acyl-sn-glycerol-3-phosphate acyltransferase alpha (AGPAT1, Q99943); Diacylglycerol O-acyltransferase 1 (DGAT1, O75907); Phosphatidate phosphatase LPIN1 (LPIN1, Q14693)

Metabolites
Arachidonyl-CoA; Coenzyme A; DG(24:0/18:1(11Z)/0:0); Dihydroxyacetone phosphate; Glycerol 3-phosphate; Hydrogen Ion; LPA(24:0/0:0); NAD; NADH; PA(24:0/18:1(11Z)); Phosphate; TG(24:0/18:1(11Z)/20:4(5Z,8Z,11Z,14Z)); Tetracosanoyl-CoA; Water; cis-Vaccenoyl-CoA

Steps
1. NADH + Dihydroxyacetone phosphate + Hydrogen Ion => NAD + Glycerol 3-phosphate; enzyme: Glycerol-3-phosphate dehydrogenase [NAD(+)], cytoplasmic (GPD1)
2. Tetracosanoyl-CoA + Glycerol 3-phosphate => Coenzyme A + LPA(24:0/0:0); enzyme: Glycerol-3-phosphate acyltransferase 1, mitochondrial (GPAM)
3. LPA(24:0/0:0) + cis-Vaccenoyl-CoA => Coenzyme A + PA(24:0/18:1(11Z)); enzyme: 1-acyl-sn-glycerol-3-phosphate acyltransferase alpha (AGPAT1)
4. PA(24:0/18:1(11Z)) + Water => DG(24:0/18:1(11Z)/0:0) + Phosphate; enzyme: Phosphatidate phosphatase LPIN1 (LPIN1)
5. Arachidonyl-CoA + DG(24:0/18:1(11Z)/0:0) => Coenzyme A + TG(24:0/18:1(11Z)/20:4(5Z,8Z,11Z,14Z)); enzyme: Diacylglycerol O-acyltransferase 1 (DGAT1)

Linked pathways
Glycolysis via Dihydroxyacetone phosphate

References
PMID 18238778, PMID 21873652, PMID 16214399, PMID 8944226, PMID 24549054, PMID 7772607, PMID 14702039, PMID 17974005